MetaCyc:NAD(P)/NADPH interconversion in an organism or community that the file does not name
Subsystem of Model Exported from COBRA Toolbox (emilpaulitz/PCM), a genome-scale metabolic model of an organism or community that the file does not name. It holds 5 reactions and 2 genes.

reaction | equation | compartment | EC | gene rule | PMID
NAD kinase | Adenosine 5-triphosphate + Nicotinamide adenine dinucleotide -> Nicotinamide adenine dinucleotide phosphate + Adenosine 5-diphosphate + H+, proton | chloroplast | 2.7.1.23 | ATBur_0_1G29870 | -
ATP:NADH 2'-phosphotransferase | Adenosine 5-triphosphate + Nicotinamide adenine dinucleotide - reduced -> Nicotinamide adenine dinucleotide phosphate - reduced + Adenosine 5-diphosphate + H+, proton | chloroplast | - | - | -
NADPH:NAD+ oxidoreductase | Nicotinamide adenine dinucleotide phosphate - reduced + Nicotinamide adenine dinucleotide -> Nicotinamide adenine dinucleotide - reduced + Nicotinamide adenine dinucleotide phosphate | chloroplast | - | - | -
NADPH:NAD+ oxidoreductase (reversible) | Nicotinamide adenine dinucleotide - reduced + Nicotinamide adenine dinucleotide phosphate -> Nicotinamide adenine dinucleotide phosphate - reduced + Nicotinamide adenine dinucleotide | chloroplast | - | - | -
NADP+ 2'-phosphohydrolase | H2O, water + Nicotinamide adenine dinucleotide phosphate -> Orthophosphate + Nicotinamide adenine dinucleotide | chloroplast | - | ATBur_0_2G27900 | -